One subsystem of agita_genomic (mishakula-group/Dechloromonas_agitata_GSM), a genome-scale metabolic model of an organism or community that the file does not name: 38 reactions and 6 genes.

1. Acetyl-CoA:acetyl-CoA C-acetyltransferase, EC 2.3.1.9, 2.3.1.16
   2 Acetyl-CoA-c0 <-> CoA-c0 + Acetoacetyl-CoA-c0  (cytosol)
   Genes: NZ_KI912532_1_2087574_2088746 or NZ_KI912532_1_2268105_2269373 or NZ_KI912532_1_2276265_2277458 or NZ_KI912532_1_265185_263995 or NZ_KI912532_1_784448_785629

2. Succinyl-CoA:acetyl-CoA C-acyltransferase, EC 2.3.1.16
   CoA-c0 + 3-Oxoadipyl-CoA-c0 -> Acetyl-CoA-c0 + Succinyl-CoA-c0  (cytosol)
   Genes: NZ_KI912532_1_2268105_2269373

3. acetyl-CoA:propanoyl-CoA 2-C-acetyltransferase, EC 2.3.1.16
   Acetyl-CoA-c0 + Propionyl-CoA-c0 <-> CoA-c0 + 2-Methylacetoacetyl-CoA-c0  (cytosol)
   Genes: NZ_KI912532_1_2268105_2269373

4. butanoyl-CoA:acetyl-CoA C-butanoyltransferase, EC 2.3.1.16
   Acetyl-CoA-c0 + Butyryl-CoA-c0 <-> CoA-c0 + 3-Oxohexanoyl-CoA-c0  (cytosol)
   Genes: NZ_KI912532_1_2268105_2269373

5. (S)-hydroxyhexanoyl-CoA:NAD+ oxidoreductase, EC 1.1.1.35
   NAD-c0 + (S)-Hydroxyhexanoyl-CoA-c0 <-> H+-c0 + NADH-c0 + 3-Oxohexanoyl-CoA-c0  (cytosol)
   Genes: NZ_KI912532_1_2270363_2272231

6. (S)-3-Hydroxyhexadecanoyl-CoA:NAD+ oxidoreductase, EC 1.1.1.35
   NAD-c0 + (S)-3-Hydroxyhexadecanoyl-CoA-c0 <-> H+-c0 + NADH-c0 + 3-Oxopalmitoyl-CoA-c0  (cytosol)
   Genes: NZ_KI912532_1_2270363_2272231

7. myristoyl-CoA:acetylCoA C-myristoyltransferase, EC 2.3.1.16
   Acetyl-CoA-c0 + Myristoyl-CoA-c0 <-> CoA-c0 + 3-Oxopalmitoyl-CoA-c0  (cytosol)
   Genes: NZ_KI912532_1_2268105_2269373

8. Octanoyl-CoA:acetyl-CoA C-acyltransferase, EC 2.3.1.16
   Acetyl-CoA-c0 + Octanoyl-CoA-c0 <-> CoA-c0 + 3-Oxodecanoyl-CoA-c0  (cytosol)
   Genes: NZ_KI912532_1_2268105_2269373

9. (S)-hydroxydecanoyl-CoA:NAD+ oxidoreductase, EC 1.1.1.35
   NAD-c0 + (S)-Hydroxydecanoyl-CoA-c0 <-> H+-c0 + NADH-c0 + 3-Oxodecanoyl-CoA-c0  (cytosol)
   Genes: NZ_KI912532_1_2270363_2272231

10. (S)-3-hydroxydodecanoyl-CoA:NAD+ oxidoreductase, EC 1.1.1.35
   NAD-c0 + (S)-3-Hydroxydodecanoyl-CoA-c0 <-> H+-c0 + NADH-c0 + 3-Oxododecanoyl-CoA-c0  (cytosol)
   Genes: NZ_KI912532_1_2270363_2272231

11. Decanoyl-CoA:acetyl-CoA C-acyltransferase, EC 2.3.1.16
   Acetyl-CoA-c0 + Decanoyl-CoA-c0 <-> CoA-c0 + 3-Oxododecanoyl-CoA-c0  (cytosol)
   Genes: NZ_KI912532_1_2268105_2269373

12. Hexanoyl-CoA:acetyl-CoA C-acyltransferase, EC 2.3.1.16
   Acetyl-CoA-c0 + Hexanoyl-CoA <-> CoA-c0 + 3-Oxooctanoyl-CoA-c0  (cytosol)
   Genes: NZ_KI912532_1_2268105_2269373

13. (S)-hydroxyoctanoyl-CoA:NAD+ oxidoreductase, EC 1.1.1.35
   NAD-c0 + (S)-Hydroxyoctanoyl-CoA-c0 <-> H+-c0 + NADH-c0 + 3-Oxooctanoyl-CoA-c0  (cytosol)
   Genes: NZ_KI912532_1_2270363_2272231

14. 3alpha,7alpha,24-trihydroxy-5beta-cholestanoyl-CoA:NAD+ oxidoreductase, EC 1.1.1.35
   NAD-c0 + 3alpha,7alpha,24-Trihydroxy-5beta-cholestanoyl-CoA <-> H+-c0 + NADH-c0 + 3alpha,7alpha-Dihydroxy-5beta-24-oxocholestanoyl-CoA  (cytosol)
   Genes: NZ_KI912532_1_2270363_2272231

15. 3alpha,7alpha,12alpha,24-tetrahydroxy-5beta-cholestanoyl-CoA:NAD+ oxidoreductase, EC 1.1.1.35
   NAD-c0 + 3alpha,7alpha,12alpha,24-Tetrahydroxy-5beta-cholestanoyl-CoA-c0 <-> H+-c0 + NADH-c0 + 3alpha,7alpha,12alpha-Trihydroxy-5beta-24-oxocholestanoyl-CoA  (cytosol)
   Genes: NZ_KI912532_1_2270363_2272231

16. 3alpha,7alpha,12alpha,24-tetrahydroxy-5beta-cholestanoyl-CoA:NAD+ oxidoreductase, EC 1.1.1.35
   NAD-c0 + (24R,25R)-3alpha,7alpha,12alpha,24-Tetrahydroxy-5beta-cholestan-26- oyl-CoA <-> H+-c0 + NADH-c0 + 3alpha,7alpha,12alpha-Trihydroxy-5beta-24-oxocholestanoyl-CoA  (cytosol)
   Genes: NZ_KI912532_1_2270363_2272231

17. rxn03796, EC 2.3.1.16
   CoA-c0 + Benzoyl acetyl-CoA <-> H+-c0 + Acetyl-CoA-c0 + Benzoyl-CoA-c0  (cytosol)
   Genes: NZ_KI912532_1_2268105_2269373

18. Acyl-CoA:acetyl-CoA C-acyltransferase, EC 2.3.1.16
   Acetyl-CoA-c0 + Acyl-CoA-c0 <-> CoA-c0 + 3-Oxoacyl-CoA-c0  (cytosol)
   Genes: NZ_KI912532_1_2268105_2269373

19. (3S)-3-Hydroxyacyl-CoA:NAD+ oxidoreductase, EC 1.1.1.35
   NAD-c0 + (S)-3-Hydroxyacyl-CoA-c0 <-> H+-c0 + NADH-c0 + 3-Oxoacyl-CoA-c0  (cytosol)
   Genes: NZ_KI912532_1_2270363_2272231

20. (3S)-3-Hydroxyacyl-CoA:NAD+ oxidoreductase, EC 1.1.1.35
   NAD-c0 + (Hydroxymethylphenyl)succinyl-CoA-c0 <-> H+-c0 + NADH-c0 + Benzoylsuccinyl-CoA  (cytosol)
   Genes: NZ_KI912532_1_2270363_2272231

21. (S)-3-hydroxyacyl-CoA:NAD+ oxidoreductase, EC 1.1.1.35
   H+-c0 + NADH-c0 + 3-Oxoadipyl-CoA-c0 -> NAD-c0 + (3S)-3-Hydroxyadipyl-CoA-c0  (cytosol)
   Genes: NZ_KI912532_1_2270363_2272231

22. (S)-3-Hydroxybutanoyl-CoA:NAD+ oxidoreductase, EC 1.1.1.35
   NAD-c0 + (S)-3-Hydroxybutyryl-CoA-c0 -> H+-c0 + NADH-c0 + Acetoacetyl-CoA-c0  (cytosol)
   Genes: NZ_KI912532_1_2270363_2272231 Closed in the default model.

23. (S)-3-Hydroxytetradecanoyl-CoA:NAD+ oxidoreductase, EC 1.1.1.35
   H+-c0 + NADH-c0 + 3-Oxotetradecanoyl-CoA-c0 -> NAD-c0 + (S)-3-Hydroxytetradecanoyl-CoA-c0  (cytosol)
   Genes: NZ_KI912532_1_2270363_2272231

24. rxn07680, EC 1.1.1.35
   NAD-c0 + 3-Hydroxy-OPC8-CoA <-> H+-c0 + NADH-c0 + 3-Oxo-OPC8-CoA  (cytosol)
   Genes: NZ_KI912532_1_2270363_2272231

25. rxn07681, EC 2.3.1.16
   Acetyl-CoA-c0 + OPC6-CoA <-> CoA-c0 + 3-Oxo-OPC8-CoA  (cytosol)
   Genes: NZ_KI912532_1_2268105_2269373

26. Lauroyl-CoA:acetyl-CoA C-acyltransferase, EC 2.3.1.16
   Acetyl-CoA-c0 + Lauroyl-CoA-c0 <-> CoA-c0 + 3-Oxotetradecanoyl-CoA-c0  (cytosol)
   Genes: NZ_KI912532_1_2268105_2269373

27. rxn07685, EC 2.3.1.16
   Acetyl-CoA-c0 + OPC4-CoA <-> CoA-c0 + 3-Oxo-OPC6-CoA  (cytosol)
   Genes: NZ_KI912532_1_2268105_2269373

28. rxn07689, EC 2.3.1.16
   Acetyl-CoA-c0 + (+)-7-Isojasmonic acid CoA <-> CoA-c0 + 3-Oxo-OPC4-CoA  (cytosol)
   Genes: NZ_KI912532_1_2268105_2269373

29. rxn07727, EC 2.3.1.16
   Acetyl-CoA-c0 + (4Z,7Z,10Z,13Z,16Z,19Z)-Docosahexaenoyl-CoA <-> CoA-c0 + (6Z,9Z,12Z,15Z,18Z,21Z)-3-Oxotetracosahexa-6,9,12,15,18,21-enoyl-CoA  (cytosol)
   Genes: NZ_KI912532_1_2268105_2269373

30. rxn07743, EC 2.3.1.16
   Acetyl-CoA-c0 + (4Z,7Z,10Z,13Z,16Z)-Docosapentaenoyl-CoA <-> CoA-c0 + (6Z,9Z,12Z,15Z,18Z)-3-Oxotetracosapenta-6,9,12,15,18-enoyl-CoA  (cytosol)
   Genes: NZ_KI912532_1_2268105_2269373

31. 7-methyl-3-oxo-6-octenoyl-CoA:acetyl-CoA C-acyltransferase, EC 2.3.1.16
   CoA-c0 + 7-Methyl-3-oxo-6-octenoyl-CoA <-> Acetyl-CoA-c0 + 5-Methylhex-4-enoyl-CoA  (cytosol)
   Genes: NZ_KI912532_1_2268105_2269373

32. 3-methylcrotonyl-CoA:acetyl-CoA C-acyltransferase, EC 2.3.1.16
   CoA-c0 + 5-Methyl-3-oxo-4-hexenoyl-CoA <-> H+-c0 + Acetyl-CoA-c0 + Dimethylacryloyl-CoA-c0  (cytosol)
   Genes: NZ_KI912532_1_2268105_2269373

33. rxn07684, EC 1.1.1.35
   NAD-c0 + 3-Hydroxy-OPC6-CoA <-> H+-c0 + NADH-c0 + 3-Oxo-OPC6-CoA  (cytosol)
   Genes: NZ_KI912532_1_2270363_2272231

34. rxn07688, EC 1.1.1.35
   NAD-c0 + 3-Hydroxy-OPC4-CoA <-> H+-c0 + NADH-c0 + 3-Oxo-OPC4-CoA  (cytosol)
   Genes: NZ_KI912532_1_2270363_2272231

35. 3-hydroxy-5-methylhex-4-enoyl-CoA:NAD+ oxidoreductase, EC 1.1.1.35
   NAD-c0 + 3-Hydroxy-5-methylhex-4-enoyl-CoA <-> H+-c0 + NADH-c0 + 5-Methyl-3-oxo-4-hexenoyl-CoA  (cytosol)
   Genes: NZ_KI912532_1_2270363_2272231

36. 3-Hydroxy-2-methylpropanoate:NAD+ oxidoreductase, EC 1.1.1.35
   NAD-c0 + (2R)-3-hydroxy-2-methylpropanoate <-> H+-c0 + NADH-c0 + (S)-Methylmalonate semialdehyde-c0  (cytosol)
   Genes: NZ_KI912532_1_2270363_2272231

37. 3-ketoacyl-CoA thiolase, EC 2.3.1.16
   CoA-c0 + 3-Oxostearoyl-CoA-c0 -> H+-c0 + Acetyl-CoA-c0 + Palmitoyl-CoA-c0  (cytosol)
   Genes: NZ_KI912532_1_2268105_2269373

38. 3-hydroxyacyl-CoA dehydrogenase (3-oxooctadecanoyl-CoA), EC 1.1.1.35
   NAD-c0 + (S)-3-Hydroxyoctadecanoyl-CoA-c0 -> H+-c0 + NADH-c0 + 3-Oxostearoyl-CoA-c0  (cytosol)
   Genes: NZ_KI912532_1_2270363_2272231

Subsystem: 2-methylpropene degradation